Cardiolipin Biosynthesis CL(i-15:0/16:0/18:0/23:0) (SMP0235938, PW237683)

Organism: Homo sapiens
Category: Metabolite Pathway / Metabolic

Summary:
Cardiolipin (CL) is an important component of the inner mitochondrial membrane where it constitutes about 20% of the total lipid composition. It is essential for the optimal function of numerous enzymes that are involved in mitochondrial energy metabolism (Wikipedia). Cardiolipin biosynthesis occurs mainly in the mitochondria, but there also exists an alternative synthesis route for CDP-diacylglycerol that takes place in the endoplasmic reticulum. This second route may supplement this pathway. All membrane-localized enzymes are coloured dark green in the image. First, dihydroxyacetone phosphate (or glycerone phosphate) from glycolysis is used by the cytosolic enzyme glycerol-3-phosphate dehydrogenase [NAD(+)] to synthesize sn-glycerol 3-phosphate. Second, the mitochondrial outer membrane enzyme glycerol-3-phosphate acyltransferase esterifies an acyl-group to the sn-1 position of sn-glycerol 3-phosphate to form 1-acyl-sn-glycerol 3-phosphate (lysophosphatidic acid or LPA). Third, the enzyme 1-acyl-sn-glycerol-3-phosphate acyltransferase converts LPA into phosphatidic acid (PA or 1,2-diacyl-sn-glycerol 3-phosphate) by esterifying an acyl-group to the sn-2 position of the glycerol backbone. PA is then transferred to the inner mitochondrial membrane to continue cardiolipin synthesis. Fourth, magnesium-dependent phosphatidate cytidylyltransferase catalyzes the conversion of PA into CDP-diacylglycerol. Fifth, CDP-diacylglycerol--glycerol-3-phosphate 3-phosphatidyltransferase synthesizes phosphatidylglycerophosphate (PGP). Sixth, phosphatidylglycerophosphatase and protein-tyrosine phosphatase dephosphorylates PGP to form phosphatidylglycerol (PG). Last, cardiolipin synthase catalyzes the synthesis of cardiolipin by transferring a phosphatidyl group from a second CDP-diacylglycerol to PG. It requires a divalent metal cation cofactor.

Reactions among these elements:
1. Dihydroxyacetone phosphate + NADH => Glycerol 3-phosphate + NAD; catalyst: Glycerol-3-phosphate dehydrogenase [NAD(+)], cytoplasmic (GPD1)
2. Isopentadecanoyl-CoA + Glycerol 3-phosphate => Coenzyme A + LysoPA(i-15:0/0:0); catalyst: Glycerol-3-phosphate acyltransferase

Proteins:
Glycerol-3-phosphate dehydrogenase [NAD(+)], cytoplasmic (GPD1, P21695); 1-Acyl-sn-glycerol-3-phosphate acyltransferase epsilon (AGPAT5, Q9NUQ2); Phosphatidate cytidylyltransferase 2 (CDS2, O95674); CDP-diacylglycerol--glycerol-3-phosphate 3-phosphatidyltransferase, mitochondrial (PGS1, Q32NB8); Phosphatidylglycerophosphatase and protein-tyrosine phosphatase 1 (PTPMT1, Q8WUK0); Cardiolipin synthase (CRLS1, Q9UJA2); Glycerol-3-phosphate acyltransferase

Genes in the diagram:
GPAM

Metabolites:
Coenzyme A; Cytidine monophosphate; Cytidine triphosphate; Dihydroxyacetone phosphate; Glycerol 3-phosphate; Hydrogen Ion; Isopentadecanoyl-CoA; LysoPA(i-15:0/0:0); NAD; NADH; PA(i-15:0/16:0); PG(16:0/16:0); Phosphate; Pyrophosphate; Water

References:
PMID 16678169, PMID 21173190, PMID 22409430, PMID 18238778, PMID 16460752, PMID 24549054, PMID 7772607, PMID 14702039, PMID 17974005